One subsystem of Path2Models BMID000000142607, a genome-scale metabolic model of Bifidobacterium breve (strain NCIMB 8807 / UCC2003): 2 reactions and 1 gene.
The model assigns no subsystems; reactions are grouped by the KEGG pathway of their KEGG reaction, so a group may be only a fragment of its pathway. Arrows are two-way because the pipeline did not curate directions.

- H(+) + NADH(2-) + 1-naphthaldehyde <-> (1-naphthyl)methanol + NAD(+) in the intracellular. 1-hydroxymethylnaphthalene:NAD+ oxidoreductase (EC 1.1.1.1), encoded by Bbr_1645.
- H(+) + NADH(2-) + 2-naphthaldehyde <-> (2-naphthyl)methanol + NAD(+) in the intracellular. (2-naphthyl)methanol:NAD+ oxidoreductase (EC 1.1.1.1, 1.1.1.90), encoded by Bbr_1645.

Subsystem: Naphthalene degradation